heme b biosynthesis I (aerobic) in an organism or community that the file does not name
Subsystem of output_pathwaytools_IAI1 (PaulineGHG/aucomana), a genome-scale metabolic model of an organism or community that the file does not name. It holds 4 reactions and 4 genes.

1. ferrochelatase (PROTOHEMEFERROCHELAT-RXN)
   protoheme + 2 H+ ⇌ protoporphyrin IX + Fe2+  (cytosol)
   Genes: ECIAI1_0478

2. uroporphyrinogen decarboxylase (UROGENDECARBOX-RXN)
   uroporphyrinogen-III + 4 H+ → coproporphyrinogen III + 4 CO2  (cytosol)
   Genes: ECIAI1_4212

3. coproporphyrinogen III oxidase (RXN0-1461)
   coproporphyrinogen III + 2 H+ + dioxygen → protoporphyrinogen IX + 2 CO2 + 2 H2O  (cytosol)
   Genes: ECIAI1_2493

4. protoporphyrin oxidase, flavoprotein (PROTOPORGENOXI-RXN)
   protoporphyrinogen IX + 3 dioxygen → protoporphyrin IX + 3 hydrogen peroxide  (cytosol)
   Genes: ECIAI1_4043